iAL1080 - Vreelandella boliviensis LC1 genome-scale metabolic model (liandut/iAL1080_ModelQCer): Metabolite Repair
Organism: Vreelandella boliviensis LC1
6 reactions and 1 gene.
The model file names no subsystems; reactions are grouped by the subsystem or pathway that their identifiers have in BiGG, VMH, KEGG or MetaCyc, so a group may be only a fragment of its pathway.

- H2O + Nicotinamide adenine dinucleotide - reduced => (R)-NADHX in the cytosol. NADH hydratase, spontaneous (no gene). MetaNetX MNXR159744.
- Adenosine 5'-(3-{5-[(2S)-5-carbamoyl-2-hydroxy-3,4-dihydropyridin-1-yl]-5-deoxy-?-D-ribofuranosyl} dihydrogen diphosphate) <=> (R)-NADHX in the cytosol. NADHX epimerase (EC 4.2.1.136, 5.1.99.6), encoded by EHJ91272_1. MetaNetX MNXR159748.
- ADP + Adenosine 5'-(3-{5-[(2S)-5-carbamoyl-2-hydroxy-3,4-dihydropyridin-1-yl]-5-deoxy-?-D-ribofuranosyl} dihydrogen diphosphate) => AMP + H+ + Nicotinamide adenine dinucleotide - reduced + Phosphate in the cytosol. NADHX dehydratase (EC 4.2.1.136, 5.1.99.6), encoded by EHJ91272_1. MetaNetX MNXR159747.
- H2O + Nicotinamide adenine dinucleotide phosphate - reduced => (R)-NADPHX in the cytosol. NADPH hydratase, spontaneous (no gene). MetaNetX MNXR159749.
- (R)-NADPHX <=> (S)-NADPHX in the cytosol. NADPHX epimerase (EC 4.2.1.136, 5.1.99.6), encoded by EHJ91272_1. MetaNetX MNXR159752.
- ADP + (S)-NADPHX => AMP + H+ + Nicotinamide adenine dinucleotide phosphate - reduced + Phosphate in the cytosol. NADPHX dehydratase (EC 4.2.1.136, 5.1.99.6), encoded by EHJ91272_1. MetaNetX MNXR159751.